Metabolism of other amino acids in Homo sapiens
Subsystem of blankName (saracardoso/Metabolic_Models), a genome-scale metabolic model of Homo sapiens. It holds 12 reactions and 9 genes.

1. MAR07128, EC 2.7.7.4
   ATP + H+ + selenate → adenylylselenate + PPi  (cytosol)
   Genes: PAPSS1 or PAPSS2

2. MAR07129, EC 2.7.1.25
   adenylylselenate + ATP → 3-phosphoadenylylselenate + ADP + H+  (cytosol)
   Genes: PAPSS1 or PAPSS2

3. MAR07130
   3-phosphoadenylylselenate + NADPH → H+ + NADP+ + PAP + selenite  (cytosol)

4. MAR07131, EC 1.8.1.9
   4 H+ + 3 NADPH + selenite ⇌ 3 H2O + 3 NADP+ + selenide  (cytosol)
   Genes: TXNRD2 or TXNRD3 or TXNRD1

5. MAR07133, EC 4.4.1.16
   alanine + H+ + pyridoxal-phosphate + selenide ⇌ pyridoxine-phosphate + selenocysteine  (cytosol)
   Genes: SCLY

6. MAR07140, EC 2.1.1.9
   H+ + SAH + se-methyl-L-selenocysteine ⇌ SAM + selenocysteine  (cytosol)

7. MAR07137, EC 4.4.1.1
   H2O + selenomethionine ⇌ 2-oxobutyrate + H+ + methaneselenol + NH3  (cytosol)
   Genes: CTH

8. MAR07141, EC 4.4.1.16
   H2O + se-methyl-L-selenocysteine → H+ + methaneselenol + NH3 + pyruvate  (cytosol)
   Genes: SCLY

9. MAR07647, EC 1.4.3.3
   D-alanine + H2O + O2 → H+ + H2O2 + NH3 + pyruvate  (peroxisome)
   Genes: DAO Closed in the default model.

10. MAR08689, EC 1.4.3.3
   D-arginine + H2O + O2 → 5-guanidino-2-oxopentanoate + H+ + H2O2 + NH3  (peroxisome)
   Genes: DAO

11. MAR08690, EC 1.4.3.3
   D-ornithine + H2O + O2 → 5-amino-2-oxopentanoic acid + H+ + H2O2 + NH3  (peroxisome)
   Genes: DAO

12. MAR13083
   H+ + hypotaurine + NADH + O2 → H2O + NAD+ + taurine  (cytosol)
   Genes: FMO1
   Evidence: PMID 32156684 Closed in the default model.

Genes: PAPSS1, PAPSS2, TXNRD2, TXNRD3, TXNRD1, SCLY, CTH, DAO, FMO1